Pyruvate metabolism in an organism or community that the file does not name
Subsystem of E3R01 (sirno/niche_expansion_data), a genome-scale metabolic model of an organism or community that the file does not name. It holds 8 reactions and 7 genes.
The model file names no subsystems; reactions are grouped by the subsystem or pathway that their identifiers have in BiGG, VMH, KEGG or MetaCyc, so a group may be only a fragment of its pathway.

- Acetate + ATP <=> Acetyl phosphate + ADP in the cytosol. Acetate kinase (EC 2.7.2.15), encoded by SEED_fig_6666666_289140_peg_1443.
- Acetyl-CoA + Phosphate <=> Acetyl phosphate + Coenzyme A in the cytosol. Phosphotransacetylase (EC 2.3.1.8), encoded by SEED_fig_6666666_289140_peg_1442.
- Acetate + ATP + Coenzyme A => Acetyl-CoA + AMP + Diphosphate in the cytosol. Acetyl-CoA synthetase (EC 6.2.1.1), encoded by SEED_fig_6666666_289140_peg_3647.
- Flavin adenine dinucleotide oxidized + L-Malate => Flavin adenine dinucleotide reduced + Oxaloacetate in the cytosol. (S)-Malate:(acceptor) oxidoreductase (EC 1.1.5.4), encoded by SEED_fig_6666666_289140_peg_2109.
- L-Lactate <=> D-Lactate in the cytosol. Lactate racemase (EC 5.1.2.1), no gene assigned.
- ATP [cytosol] + H2O [cytosol] + Sodium [cytosol] => ADP [cytosol] + H+ [cytosol] + Phosphate [cytosol] + Sodium [extracellular space]. Sodium transport out via ABC system (EC 3.6.3.15, 3.6.3.7), encoded by SEED_fig_6666666_289140_peg_818.
- Coenzyme A + H+ + Pyruvate + Flavodoxin (oxidized) - obsolete => Acetyl-CoA + CO2 + Flavodoxin (reduced) - obsolete in the cytosol. Pyruvate flavodoxin oxidoreductase (EC 1.2.7.-, 1.2.7.1), encoded by SEED_fig_6666666_289140_peg_203 or SEED_fig_6666666_289140_peg_3505.
- Coenzyme A + 2 Flavodoxin semi oxidized + Pyruvate => Acetyl-CoA + CO2 + 2 Flavodoxin reduced + H+ in the cytosol. Pyruvate synthase, encoded by SEED_fig_6666666_289140_peg_203.